One subsystem of ML_bin_26_pep (JianfengLiu1/Biohydrogen_GEMs_iMeta), a genome-scale metabolic model of an organism or community that the file does not name: 3 reactions.
The model file names no subsystems; reactions are grouped by the subsystem or pathway that their identifiers have in BiGG, VMH, KEGG or MetaCyc, so a group may be only a fragment of its pathway.

1. Co transport via diffusion (extracellular to periplasm)
   Carbon monoxide [extracellular space] <=> Carbon monoxide [periplasm]
   Genes: none (spontaneous)
   MetaNetX MNXR96863

2. FAD transport, outer membrane
   Flavin adenine dinucleotide oxidized [periplasm] <=> Flavin adenine dinucleotide oxidized [extracellular space]

3. R 3 Hydroxy acid transport diffusion C60  extracellular to periplasm
   3 hydroxyhexanoic acid [periplasm] <=> 3 hydroxyhexanoic acid [extracellular space]

Subsystem: Transport, Outer Membrane